Transport, Inner Membrane in an organism or community that the file does not name (part 1 of 2)
Subsystem of SRR9205712.asm1 (Gibbons-Lab/2021_microbiome_course_data), a genome-scale metabolic model of an organism or community that the file does not name. It holds 226 reactions and 83 genes.
The model file names no subsystems; reactions are grouped by the subsystem or pathway that their identifiers have in BiGG, VMH, KEGG or MetaCyc, so a group may be only a fragment of its pathway.

1. 1,2 diacylglycerol transport via flipping (periplasm to cytoplasm, n-C12:0) (12DGR120tipp)
   1,2-Diacyl-sn-glycerol (didodecanoyl, n-C12:0) [periplasm] => 1,2-Diacyl-sn-glycerol (didodecanoyl, n-C12:0) [cytosol]

2. 1,2 diacylglycerol transport via flipping (periplasm to cytoplasm, n-C14:0) (12DGR140tipp)
   1,2-Diacyl-sn-glycerol (ditetradecanoyl, n-C14:0) [periplasm] => 1,2-Diacyl-sn-glycerol (ditetradecanoyl, n-C14:0) [cytosol]

3. 1,2 diacylglycerol transport via flipping (periplasm to cytoplasm, n-C14:1) (12DGR141tipp)
   1,2-Diacyl-sn-glycerol (ditetradec-7-enoyl, n-C14:1) [periplasm] => 1,2-Diacyl-sn-glycerol (ditetradec-7-enoyl, n-C14:1) [cytosol]

4. 1,2 diacylglycerol transport via flipping (periplasm to cytoplasm, n-C16:0) (12DGR160tipp)
   1,2-Diacyl-sn-glycerol (dihexadecanoyl, n-C16:0) [periplasm] => 1,2-Diacyl-sn-glycerol (dihexadecanoyl, n-C16:0) [cytosol]

5. 1,2 diacylglycerol transport via flipping (periplasm to cytoplasm, n-C16:1) (12DGR161tipp)
   1,2-Diacyl-sn-glycerol (dihexadec-9-enoyl, n-C16:1) [periplasm] => 1,2-Diacyl-sn-glycerol (dihexadec-9-enoyl, n-C16:1) [cytosol]

6. 1,2 diacylglycerol transport via flipping (periplasm to cytoplasm, n-C18:0) (12DGR180tipp)
   1,2-Diacyl-sn-glycerol (dioctadecanoyl, n-C18:0) [periplasm] => 1,2-Diacyl-sn-glycerol (dioctadecanoyl, n-C18:0) [cytosol]

7. 1,2 diacylglycerol transport via flipping (periplasm to cytoplasm, n-C18:1) (12DGR181tipp)
   1,2-Diacyl-sn-glycerol (dioctadec-11-enoyl, n-C18:1) [periplasm] => 1,2-Diacyl-sn-glycerol (dioctadec-11-enoyl, n-C18:1) [cytosol]

8. (R)-Propane-1,2-diol facilitated transport (periplasm) (12PPDRtpp)
   (R)-Propane-1,2-diol [periplasm] <=> (R)-Propane-1,2-diol [cytosol]
   Genes: k141_6_58

9. (S)-Propane-1,2-diol facilitated transport (periplasm) (12PPDStpp)
   (S)-Propane-1,2-diol [periplasm] <=> (S)-Propane-1,2-diol [cytosol]
   Genes: k141_6_58

10. 1,4-alpha-D-glucan transport via ABC system (periplasm) (14GLUCANabcpp)
   1,4-alpha-D-glucan [periplasm] + ATP [cytosol] + H2O [cytosol] => 1,4-alpha-D-glucan [cytosol] + ADP [cytosol] + H+ [cytosol] + Phosphate [cytosol]
   Genes: k141_5_158 or k141_80_19

11. 2 5 diketo D gluconate transport via proton symport  reversible  periplasm (25DKGLCNt2rpp)
   2,5-diketo-D-gluconate [periplasm] + H+ [periplasm] => 2,5-diketo-D-gluconate [cytosol] + H+ [cytosol]

12. 2-Acyl-sn-glycero-3-phosphoethanolamine (n-C12:0) transporter via facilitated diffusion (periplasm) (2AGPE120tipp)
   2-Acyl-sn-glycero-3-phosphoethanolamine (n-C12:0) [periplasm] => 2-Acyl-sn-glycero-3-phosphoethanolamine (n-C12:0) [cytosol]

13. 2-Acyl-sn-glycero-3-phosphoethanolamine (n-C14:0) transporter via facilitated diffusion (periplasm) (2AGPE140tipp)
   2-Acyl-sn-glycero-3-phosphoethanolamine (n-C14:0) [periplasm] => 2-Acyl-sn-glycero-3-phosphoethanolamine (n-C14:0) [cytosol]

14. 2-Acyl-sn-glycero-3-phosphoethanolamine (n-C14:1) transporter via facilitated diffusion (periplasm) (2AGPE141tipp)
   2-Acyl-sn-glycero-3-phosphoethanolamine (n-C14:1) [periplasm] => 2-Acyl-sn-glycero-3-phosphoethanolamine (n-C14:1) [cytosol]

15. 2-Acyl-sn-glycero-3-phosphoethanolamine (n-C16:1) transporter via facilitated diffusion (periplasm) (2AGPE161tipp)
   2-Acyl-sn-glycero-3-phosphoethanolamine (n-C16:1) [periplasm] => 2-Acyl-sn-glycero-3-phosphoethanolamine (n-C16:1) [cytosol]

16. 2-Acyl-sn-glycero-3-phosphoethanolamine (n-C18:0) transporter via facilitated diffusion (periplasm) (2AGPE180tipp)
   2-Acyl-sn-glycero-3-phosphoethanolamine (n-C18:0) [periplasm] => 2-Acyl-sn-glycero-3-phosphoethanolamine (n-C18:0) [cytosol]

17. 2-Acyl-sn-glycero-3-phosphoethanolamine (n-C18:1) transporter via facilitated diffusion (periplasm) (2AGPE181tipp)
   2-Acyl-sn-glycero-3-phosphoethanolamine (n-C18:1) [periplasm] => 2-Acyl-sn-glycero-3-phosphoethanolamine (n-C18:1) [cytosol]

18. 2-Acyl-sn-glycero-3-phosphoglycerol (n-C12:0) transporter via facilitated diffusion (periplasm) (2AGPG120tipp)
   2-Acyl-sn-glycero-3-phosphoglycerol (n-C12:0) [periplasm] => 2-Acyl-sn-glycero-3-phosphoglycerol (n-C12:0) [cytosol]

19. 2-Acyl-sn-glycero-3-phosphoglycerol (n-C14:1) transporter via facilitated diffusion (periplasm) (2AGPG141tipp)
   2-Acyl-sn-glycero-3-phosphoglycerol (n-C14:1) [periplasm] => 2-Acyl-sn-glycero-3-phosphoglycerol (n-C14:1) [cytosol]

20. 2-Acyl-sn-glycero-3-phosphoglycerol (n-C16:0) transporter via facilitated diffusion (periplasm) (2AGPG160tipp)
   2-Acyl-sn-glycero-3-phosphoglycerol (n-C16:0) [periplasm] => 2-Acyl-sn-glycero-3-phosphoglycerol (n-C16:0) [cytosol]

21. 2-Acyl-sn-glycero-3-phosphoglycerol (n-C16:1) transporter via facilitated diffusion (periplasm) (2AGPG161tipp)
   2-Acyl-sn-glycero-3-phosphoglycerol (n-C16:1) [periplasm] => 2-Acyl-sn-glycero-3-phosphoglycerol (n-C16:1) [cytosol]

22. 2-Acyl-sn-glycero-3-phosphoglycerol (n-C18:1) transporter via facilitated diffusion (periplasm) (2AGPG181tipp)
   2-Acyl-sn-glycero-3-phosphoglycerol (n-C18:1) [periplasm] => 2-Acyl-sn-glycero-3-phosphoglycerol (n-C18:1) [cytosol]

23. 2 ketogluconate transporter (2DHGLCNkt_tpp)
   2-Dehydro-D-gluconate [periplasm] + H+ [periplasm] => 2-Dehydro-D-gluconate [cytosol] + H+ [cytosol]

24. 4 Oxopentanoate transport via Na symport (4OXPTNtpp)
   4 Oxopentanoate [periplasm] + Sodium [periplasm] => 4 Oxopentanoate [cytosol] + Sodium [cytosol]

25. Acetaldehyde reversible transport (periplasm) (ACALDtpp)
   Acetaldehyde [periplasm] <=> Acetaldehyde [cytosol]
   Genes: none (spontaneous)

26. N-Acetyl-D-glucosamine transport via PEP:Pyr PTS  (periplasm) (ACGAptspp)
   N-Acetyl-D-glucosamine [periplasm] + Phosphoenolpyruvate [cytosol] => N-Acetyl-D-glucosamine 6-phosphate [cytosol] + Pyruvate [cytosol]
   Genes: k141_20_117

27. Adenine transport via proton symport (reversible) (periplasm) (ADEt2rpp)
   Adenine [periplasm] + H+ [periplasm] => Adenine [cytosol] + H+ [cytosol]
   Genes: k141_12_70

28. Adenosine transport in via proton symport (periplasm) (ADNt2pp)
   Adenosine [periplasm] + H+ [periplasm] => Adenosine [cytosol] + H+ [cytosol]
   Genes: k141_54_62

29. AEP transport via ABC system periplasm (AEPabcpp)
   2-Aminoethylphosphonate [periplasm] + ATP [cytosol] + H2O [cytosol] => 2-Aminoethylphosphonate [cytosol] + ADP [cytosol] + H+ [cytosol] + Phosphate [cytosol]
   Genes: k141_112_20

30. D-alanyl-D-alanine (DalaDala) transport via ABC system (periplasm) (ALAALAabcpp)
   D-Alanyl-D-alanine [periplasm] + ATP [cytosol] + H2O [cytosol] => ADP [cytosol] + D-Alanyl-D-alanine [cytosol] + H+ [cytosol] + Phosphate [cytosol]
   Genes: k141_112_20

31. L-alanine transport via ABC system (periplasm) (ALAabcpp)
   L-Alanine [periplasm] + ATP [cytosol] + H2O [cytosol] => ADP [cytosol] + L-Alanine [cytosol] + H+ [cytosol] + Phosphate [cytosol]
   Genes: k141_19_3 or k141_50_6 or (k141_20_214 and k141_50_6)

32. L-alanine transport in via proton symport (periplasm) (ALAt2pp)
   L-Alanine [periplasm] + H+ [periplasm] => L-Alanine [cytosol] + H+ [cytosol]
   Genes: k141_86_60

33. L-alanine transport in via sodium symport (periplasm) (ALAt4pp)
   L-Alanine [periplasm] + Sodium [periplasm] => L-Alanine [cytosol] + Sodium [cytosol]
   Genes: k141_12_67

34. Ampicilin transport  periplasm (APCtpp)
   Ampicillin [periplasm] => Ampicillin [cytosol]

35. L-arginine transport via ABC system (periplasm) (ARGabcpp), EC 3.6.3.21
   L-Arginine [periplasm] + ATP [cytosol] + H2O [cytosol] => ADP [cytosol] + L-Arginine [cytosol] + H+ [cytosol] + Phosphate [cytosol]
   Genes: k141_3_37 or k141_5_144

36. L-aspartate transport via ABC system (periplasm) (ASPabcpp), EC 3.6.3.21
   L-Aspartate [periplasm] + ATP [cytosol] + H2O [cytosol] => ADP [cytosol] + L-Aspartate [cytosol] + H+ [cytosol] + Phosphate [cytosol]
   Genes: k141_3_37 or k141_50_8 or k141_5_21

37. L-aspartate uptake via facillitated diffusion (ASPtpp)
   L-Aspartate [periplasm] <=> L-Aspartate [cytosol]
   Genes: k141_90_110

38. Succinate:aspartate antiporter (periplasm) (SUCASPtpp)
   L-Aspartate [periplasm] + Succinate [cytosol] <=> L-Aspartate [cytosol] + Succinate [periplasm]
   Genes: k141_3_466

39. Succinate transport via diffusion in (periplasm) (SUCCt1pp)
   Succinate [periplasm] <=> Succinate [cytosol]
   Genes: k141_90_110

40. Succinate:fumarate antiporter (periplasm) (SUCFUMtpp)
   Fumarate [periplasm] + Succinate [cytosol] <=> Fumarate [cytosol] + Succinate [periplasm]
   Genes: k141_3_466

41. Fumarate transport via diffusion in (periplasm) (FUMt1pp)
   Fumarate [periplasm] <=> Fumarate [cytosol]
   Genes: k141_90_110

42. Succintate transport via proton symport (3 H) (periplasm) (SUCCt2_3pp)
   3 H+ [periplasm] + Succinate [periplasm] => 3 H+ [cytosol] + Succinate [cytosol]
   Genes: k141_3_466

43. Succinate:malate antiporter (periplasm) (SUCMALtpp)
   L-Malate [periplasm] + Succinate [cytosol] <=> L-Malate [cytosol] + Succinate [periplasm]
   Genes: k141_3_466

44. Succinate:D-tartrate antiporter (periplasm) (SUCTARTtpp)
   Succinate [cytosol] + D-tartrate [periplasm] <=> Succinate [periplasm] + D-tartrate [cytosol]
   Genes: k141_3_466

45. D Tartrate facilitated transport periplasm (TARTRDtpp)
   D-tartrate [periplasm] <=> D-tartrate [cytosol]
   Genes: k141_68_93

46. L-asparate transport via proton symport (3 H) (periplasm) (ASPt2_3pp)
   L-Aspartate [periplasm] + 3 H+ [periplasm] => L-Aspartate [cytosol] + 3 H+ [cytosol]
   Genes: k141_3_466

47. L-aspartate transport in via proton symport (periplasm) (ASPt2pp)
   L-Aspartate [periplasm] + H+ [periplasm] => L-Aspartate [cytosol] + H+ [cytosol]
   Genes: k141_121_337

48. Bicarbonate transport via ABC system (periplasm) (BCT1_syn)
   ATP [cytosol] + H2O [cytosol] + Bicarbonate [periplasm] => ADP [cytosol] + H+ [cytosol] + Bicarbonate [cytosol] + Phosphate [cytosol]
   Genes: k141_5_222

49. Calcium transport via ABC system (periplasm) (CA2abcpp), EC 3.6.3.8
   ATP [cytosol] + Calcium [periplasm] + H2O [cytosol] => ADP [cytosol] + Calcium [cytosol] + H+ [cytosol] + Phosphate [cytosol]
   Genes: k141_3_67 or k141_74_73

50. L-Cysteinylglycine (Cys-Gly) transport via ABC system (periplasm) (CGLYabcpp)
   ATP [cytosol] + Cys Gly [periplasm] + H2O [cytosol] => ADP [cytosol] + Cys Gly [cytosol] + H+ [cytosol] + Phosphate [cytosol]
   Genes: k141_112_20

51. Choline transport via ABC system (periplasm) (CHLabcpp)
   ATP [cytosol] + Choline [periplasm] + H2O [cytosol] => ADP [cytosol] + Choline [cytosol] + H+ [cytosol] + Phosphate [cytosol]
   Genes: k141_88_13 or (k141_88_13 and k141_88_14)

52. Chloramphenicol transport via diffusion  periplasm to cytosol (CMt2ppi)
   Chloramphenicol [periplasm] => Chloramphenicol [cytosol]

53. CO2 transporter via diffusion (periplasm) (CO2tpp)
   CO2 [periplasm] <=> CO2 [cytosol]
   Genes: none (spontaneous)

54. L-carnitine transport via ABC system (periplasm) (CRNabcpp)
   ATP [cytosol] + L-Carnitine [periplasm] + H2O [cytosol] => ADP [cytosol] + L-Carnitine [cytosol] + H+ [cytosol] + Phosphate [cytosol]
   Genes: k141_88_13 or (k141_88_13 and k141_88_14)

55. Crotonobetaine transport via ABC system (periplasm) (CTBTabcpp)
   ATP [cytosol] + Crotonobetaine [periplasm] + H2O [cytosol] => ADP [cytosol] + Crotonobetaine [cytosol] + H+ [cytosol] + Phosphate [cytosol]
   Genes: k141_88_13 and k141_88_14

56. Cronobetaine outward transport (H+ antiport) (CTBTt2rpp)
   Crotonobetaine [periplasm] + H+ [periplasm] <=> Crotonobetaine [cytosol] + H+ [cytosol]

57. Copper transport via ABC system (periplasm) (CUabcpp), EC 3.6.3.4
   ATP [cytosol] + Copper [periplasm] + H2O [cytosol] => ADP [cytosol] + Copper [cytosol] + H+ [cytosol] + Phosphate [cytosol]
   Genes: k141_121_253 or k141_90_24

58. Cytidine transport in via proton symport (periplasm) (CYTDt2pp)
   Cytidine [periplasm] + H+ [periplasm] => Cytidine [cytosol] + H+ [cytosol]
   Genes: k141_54_62

59. Co transport via diffusion (periplasm to cytosol) (Cotpp)
   Carbon monoxide [periplasm] <=> Carbon monoxide [cytosol]
   Genes: none (spontaneous)

60. Deoxyadenosine transport in via proton symport (periplasm) (DADNt2pp)
   Deoxyadenosine [periplasm] + H+ [periplasm] => Deoxyadenosine [cytosol] + H+ [cytosol]
   Genes: k141_54_62

61. D-alanine transport via ABC peptide transporter (DALAabcpp)
   D-Alanine [periplasm] + ATP [cytosol] + H2O [cytosol] => ADP [cytosol] + D-Alanine [cytosol] + H+ [cytosol] + Phosphate [cytosol]
   Genes: k141_128_83

62. Deoxycytidine transport in via proton symport (periplasm) (DCYTt2pp)
   Deoxycytidine [periplasm] + H+ [periplasm] => Deoxycytidine [cytosol] + H+ [cytosol]
   Genes: k141_54_62

63. Deoxyguanosine transport in via proton symport (periplasm) (DGSNt2pp)
   Deoxyguanosine [periplasm] + H+ [periplasm] => Deoxyguanosine [cytosol] + H+ [cytosol]
   Genes: k141_54_62

64. Deoxyinosine transport in via proton symport (periplasm) (DINSt2pp)
   Deoxyinosine [periplasm] + H+ [periplasm] => Deoxyinosine [cytosol] + H+ [cytosol]
   Genes: k141_54_62

65. Deoxy D ribose transport via proton symport periplasm (DRIBtpp)
   Deoxyribose [periplasm] + H+ [periplasm] => Deoxyribose [cytosol] + H+ [cytosol]
   Genes: k141_68_18

66. Deoxyuridine transport in via proton symport (periplasm) (DURIt2pp)
   Deoxyuridine [periplasm] + H+ [periplasm] => Deoxyuridine [cytosol] + H+ [cytosol]
   Genes: k141_54_62

67. 1-deoxy-d-xyluose transport (DXYLUDtpp)
   1-deoxy-D-xylulose [periplasm] + H+ [periplasm] => 1-deoxy-D-xylulose [cytosol] + H+ [cytosol]

68. D-lactate transport via proton symport (periplasm) (D_LACt2pp)
   H+ [periplasm] + D-Lactate [periplasm] => H+ [cytosol] + D-Lactate [cytosol]
   Genes: k141_5_108

69. Ethanol reversible transport via diffusion (periplasm) (ETOHtrpp)
   Ethanol [periplasm] <=> Ethanol [cytosol]
   Genes: none (spontaneous)

70. Fatty-acid--CoA ligase (butanoate transport via vectoral Co-A coupling) (FACOAL40t2pp)
   ATP [cytosol] + Butyrate (n-C4:0) [periplasm] + Coenzyme A [cytosol] + H+ [periplasm] => AMP [cytosol] + Butanoyl-CoA [cytosol] + H+ [cytosol] + Diphosphate [cytosol]
   Genes: k141_6_41

71. Fatty-acid--CoA ligase (isovalerate transport via vectoral Co-A coupling) (FACOAL50It2pp)
   3-Methylbutanoic acid [periplasm] + ATP [cytosol] + Coenzyme A [cytosol] + H+ [periplasm] => AMP [cytosol] + H+ [cytosol] + Isovaleryl-CoA [cytosol] + Diphosphate [cytosol]
   Genes: k141_6_41

72. Fatty-acid--CoA ligase (pentanoate / valerate transport via vectoral Co-A coupling) (FACOAL50t2pp)
   ATP [cytosol] + Coenzyme A [cytosol] + H+ [periplasm] + Pentanoate [periplasm] => AMP [cytosol] + H+ [cytosol] + Diphosphate [cytosol] + Pentanoyl-CoA [cytosol]
   Genes: k141_3_421 or k141_51_275 or k141_6_41

73. Formaldehyde transport via diffusion (periplasm) (FALDtpp)
   Formaldehyde [periplasm] <=> Formaldehyde [cytosol]
   Genes: none (spontaneous)

74. Iron (III) transport via ABC system (GTP) (periplasm) (FE3Gabcpp)
   Iron (Fe3+) [periplasm] + GTP [cytosol] + H2O [cytosol] => Iron (Fe3+) [cytosol] + GDP [cytosol] + H+ [cytosol] + Phosphate [cytosol]
   Genes: k141_128_149

75. Enterochelin transport2 via ABC system periplasm (FEENTER2tpp)
   ATP [cytosol] + Enterochelin [cytosol] + H2O [cytosol] => ADP [cytosol] + Enterochelin [periplasm] + H+ [cytosol] + Phosphate [cytosol]
   Genes: k141_87_45

76. Fructose transport via PEP:Pyr PTS (f6p generating) (periplasm) (FRUpts2pp)
   D-Fructose [periplasm] + Phosphoenolpyruvate [cytosol] => D-Fructose 6-phosphate [cytosol] + Pyruvate [cytosol]
   Genes: k141_20_117

77. D-fructose transport via PEP:Pyr PTS (periplasm) (FRUptspp)
   D-Fructose [periplasm] + Phosphoenolpyruvate [cytosol] => D-Fructose 1-phosphate [cytosol] + Pyruvate [cytosol]
   Genes: k141_20_117

78. L-fucose transport via proton symport (periplasm) (FUCtpp)
   L-Fucose [periplasm] + H+ [periplasm] => L-Fucose [cytosol] + H+ [cytosol]
   Genes: k141_51_104

79. Fumarate transport via proton symport (3 H) (periplasm) (FUMt2_3pp)
   Fumarate [periplasm] + 3 H+ [periplasm] => Fumarate [cytosol] + 3 H+ [cytosol]
   Genes: k141_3_466

80. D-galactarte transport via proton symport, reversible (periplasm) (GALCTt2rpp)
   D-Galactarate [periplasm] + H+ [periplasm] => D-Galactarate [cytosol] + H+ [cytosol]
   Genes: k141_5_137 or k141_6_69

81. D-galactose transport via ABC system (periplasm) (GALabcpp), EC 3.6.3.17
   ATP [cytosol] + D-Galactose [periplasm] + H2O [cytosol] => ADP [cytosol] + D-Galactose [cytosol] + H+ [cytosol] + Phosphate [cytosol]
   Genes: k141_20_214

82. D-galactose transport in via proton symport (periplasm) (GALt2pp)
   D-Galactose [periplasm] + H+ [periplasm] => D-Galactose [cytosol] + H+ [cytosol]
   Genes: k141_103_111

83. D-glucuronate transport via proton symport, reversible (periplasm) (GLCURt2rpp)
   D-Glucuronate [periplasm] + H+ [periplasm] => D-Glucuronate [cytosol] + H+ [cytosol]
   Genes: k141_35_181

84. D-glucose transport via PEP:Pyr PTS (periplasm) (GLCptspp)
   D-Glucose [periplasm] + Phosphoenolpyruvate [cytosol] => D-Glucose 6-phosphate [cytosol] + Pyruvate [cytosol]
   Genes: k141_20_117

85. D-glucose transport in via proton symport (periplasm) (GLCt2pp)
   D-Glucose [periplasm] + H+ [periplasm] => D-Glucose [cytosol] + H+ [cytosol]
   Genes: k141_103_111 or k141_112_143

86. L-glutamine transport via ABC system (periplasm) (GLNabcpp), EC 3.6.3.21
   ATP [cytosol] + L-Glutamine [periplasm] + H2O [cytosol] => ADP [cytosol] + L-Glutamine [cytosol] + H+ [cytosol] + Phosphate [cytosol]
   Genes: k141_51_156

87. 4-aminobutyrate/glutamate antiport (periplasm) (GLUABUTt7pp)
   4-Aminobutanoate [cytosol] + L-Glutamate [periplasm] <=> 4-Aminobutanoate [periplasm] + L-Glutamate [cytosol]
   Genes: k141_49_5

88. Glutarate reversible transport via symport  periplasm (GLUTARt2rpp)
   Glutarate [periplasm] + H+ [periplasm] => Glutarate [cytosol] + H+ [cytosol]

89. L-glutamate transport via ABC system (periplasm) (GLUabcpp), EC 3.6.3.21
   ATP [cytosol] + L-Glutamate [periplasm] + H2O [cytosol] => ADP [cytosol] + L-Glutamate [cytosol] + H+ [cytosol] + Phosphate [cytosol]
   Genes: k141_3_37 or k141_50_8 or k141_5_21

90. L-glutamate transport via proton symport, reversible (periplasm) (GLUt2rpp)
   L-Glutamate [periplasm] + H+ [periplasm] => L-Glutamate [cytosol] + H+ [cytosol]
   Genes: k141_121_337

91. Glyceraldehyde facilitated diffusion (periplasm) (GLYALDtpp)
   D-Glyceraldehyde [periplasm] <=> D-Glyceraldehyde [cytosol]
   Genes: k141_6_58

92. Glycerol-3-phosphate : phosphate antiporter (periplasm) (GLYC3Pt6pp)
   Glycerol 3-phosphate [periplasm] + Phosphate [cytosol] => Glycerol 3-phosphate [cytosol] + Phosphate [periplasm]
   Genes: k141_51_188

93. Glycolate transport via proton symport, reversible (periplasm) (GLYCLTt2rpp)
   Glycolate [periplasm] + H+ [periplasm] => Glycolate [cytosol] + H+ [cytosol]
   Genes: k141_5_108

94. Glycerol transport via channel (periplasm) (GLYCtpp)
   Glycerol [cytosol] <=> Glycerol [periplasm]
   Genes: k141_6_58 (can also be spontaneous)

95. Glutathione export via ABC system (cytoplasm to periplasm) (GTHRDabc2pp)
   ATP [cytosol] + Reduced glutathione [cytosol] + H2O [cytosol] => ADP [cytosol] + Reduced glutathione [periplasm] + H+ [cytosol] + Phosphate [cytosol]
   Genes: k141_49_19 or k141_68_61 or k141_87_45

96. Guanine transport in via proton symport (periplasm) (GUAt2pp)
   Guanine [periplasm] + H+ [periplasm] => Guanine [cytosol] + H+ [cytosol]
   Genes: k141_12_70

97. Guanine transport via diffusion (periplasm) (GUAtpp)
   Guanine [periplasm] <=> Guanine [cytosol]
   Genes: k141_12_70

98. H2O transport via diffusion (periplasm) (H2Otpp)
   H2O [periplasm] <=> H2O [cytosol]
   Genes: k141_6_58 (can also be spontaneous)

99. Hydrogen transport diffusion (periplasm) (H2tpp)
   Hydrogen [periplasm] <=> Hydrogen [cytosol]
   Genes: (k141_77_33 and k141_77_35) (can also be spontaneous)

100. Mercury  Hg2  transport via diffusion  periplasm to cytoplasm (HG2tppi)
   Mercury charged 2 [periplasm] => Mercury charged 2 [cytosol]

101. L-histidine transport via ABC system (periplasm) (HISabcpp), EC 3.6.3.21
   ATP [cytosol] + H2O [cytosol] + L-Histidine [periplasm] => ADP [cytosol] + H+ [cytosol] + L-Histidine [cytosol] + Phosphate [cytosol]
   Genes: k141_19_3 or k141_3_37

102. L-isoleucine transport via ABC system (periplasm) (ILEabcpp)
   ATP [cytosol] + H2O [cytosol] + L-Isoleucine [periplasm] => ADP [cytosol] + H+ [cytosol] + L-Isoleucine [cytosol] + Phosphate [cytosol]
   Genes: k141_128_83 or k141_3_37 or k141_50_6 or (k141_19_3 and k141_50_6) or (k141_20_214 and k141_50_6)

103. Indole transport via proton symport, irreversible (periplasm) (INDOLEt2pp)
   H+ [periplasm] + Indole [periplasm] => H+ [cytosol] + Indole [cytosol]
   Genes: k141_100_29 or (k141_100_29 and k141_112_11) or (k141_100_29 and k141_59_25)

104. L-alanyl-D-glutamate transport in via proton symport (periplasm) (LALADGLUtpp)
   L-alanine-D-glutamate [periplasm] + H+ [periplasm] => L-alanine-D-glutamate [cytosol] + H+ [cytosol]
   Genes: k141_86_60

105. L-alanyl-L-glutamate transport in via proton symport (periplasm) (LALALGLUtpp)
   L-alanine-L-glutamate [periplasm] + H+ [periplasm] => L-alanine-L-glutamate [cytosol] + H+ [cytosol]
   Genes: k141_86_60

106. Lactose transport via proton aniport (periplasm) (LCTSt3ipp)
   H+ [periplasm] + Lactose [cytosol] => H+ [cytosol] + Lactose [periplasm]
   Genes: k141_90_168

107. L-leucine transport via ABC system (periplasm) (LEUabcpp)
   ATP [cytosol] + H2O [cytosol] + L-Leucine [periplasm] => ADP [cytosol] + H+ [cytosol] + L-Leucine [cytosol] + Phosphate [cytosol]
   Genes: k141_128_83 or k141_19_3 or k141_3_37 or k141_50_6 or (k141_19_3 and k141_50_6) or (k141_20_214 and k141_50_6)

108. L-Lyxose transport via proton symport (periplasm) (LYXt2pp)
   H+ [periplasm] + L-Lyxose [periplasm] => H+ [cytosol] + L-Lyxose [cytosol]
   Genes: k141_51_285

109. L-lactate reversible transport via proton symport (periplasm) (L_LACt2rpp)
   H+ [periplasm] + L-Lactate [periplasm] => H+ [cytosol] + L-Lactate [cytosol]
   Genes: k141_5_108

110. Maltohexaose transport via ABC system (periplasm) (MALTHXabcpp)
   ATP [cytosol] + H2O [cytosol] + Maltohexaose [periplasm] => ADP [cytosol] + H+ [cytosol] + Maltohexaose [cytosol] + Phosphate [cytosol]
   Genes: k141_5_158 or k141_80_19

111. Maltose transport via ABC system (periplasm) (MALTabcpp), EC 3.6.3.19
   ATP [cytosol] + H2O [cytosol] + Maltose [periplasm] => ADP [cytosol] + H+ [cytosol] + Maltose [cytosol] + Phosphate [cytosol]
   Genes: k141_5_158 or k141_80_19

112. Maltose transport via PEP:Pyr PTS (periplasm) (MALTptspp)
   Maltose [periplasm] + Phosphoenolpyruvate [cytosol] => Maltose 6'-phosphate [cytosol] + Pyruvate [cytosol]
   Genes: k141_20_117

113. Malate transport via proton symport (3 H) (periplasm) (MALt2_3pp)
   3 H+ [periplasm] + L-Malate [periplasm] => 3 H+ [cytosol] + L-Malate [cytosol]
   Genes: k141_3_466

114. D-mannose transport via PEP:Pyr PTS (periplasm) (MANptspp)
   D-Mannose [periplasm] + Phosphoenolpyruvate [cytosol] => D-Mannose 6-phosphate [cytosol] + Pyruvate [cytosol]
   Genes: k141_20_117

115. Methanol reversible transport via diffusion (periplasm) (MEOHtrpp)
   Methanol [periplasm] <=> Methanol [cytosol]
   Genes: none (spontaneous)

116. 1-O-methyl-Beta-D-glucuronate transport via proton symport (periplasm) (METGLCURt2pp)
   H+ [periplasm] + 1-O-methyl-Beta-D-glucuronate [periplasm] => H+ [cytosol] + 1-O-methyl-Beta-D-glucuronate [cytosol]
   Genes: k141_3_220

117. L-methionine transport via ABC system (periplasm) (METabcpp)
   ATP [cytosol] + H2O [cytosol] + L-Methionine [periplasm] => ADP [cytosol] + H+ [cytosol] + L-Methionine [cytosol] + Phosphate [cytosol]
   Genes: k141_20_79 or k141_3_37 or (k141_20_79 and k141_68_12) or (k141_5_144 and k141_68_12)

118. Magnesium transport in via proton symport (periplasm) (MGt2pp)
   H+ [periplasm] + Magnesium [periplasm] => H+ [cytosol] + Magnesium [cytosol]
   Genes: k141_6_20

119. Passive diffusion (M_XYLtpp)
   M-Xylene [periplasm] <=> M-Xylene [cytosol]

120. Nitrogen exchange, diffusion (periplasm) (N2trpp)
   Nitrogen [periplasm] <=> Nitrogen [cytosol]

121. Ammonia transport out via proton antiport (NH4t3pp)
   H+ [periplasm] + Ammonium [cytosol] => H+ [cytosol] + Ammonium [periplasm]
   Genes: k141_20_88

122. Nitrate transport via ABC system (periplasm) (NO3abcpp), EC 3.6.3.26
   ATP [cytosol] + H2O [cytosol] + Nitrate [periplasm] => ADP [cytosol] + H+ [cytosol] + Nitrate [cytosol] + Phosphate [cytosol]
   Genes: k141_112_20 or k141_5_222 or k141_80_19